One subsystem of AGORA2 Escherichia coli KTE54, a genome-scale metabolic model of Escherichia coli KTE54, version 2.01: 16 reactions and 30 genes.

1. ADP:alpha-D-aldose-1-phosphate adenylyltransferase
   ADP + beta-L-Aldose 1-phosphate <-> ADP-aldose + hydrogenphosphate  (cytosol)
   Genes: WP_001090392.1

2. Amide hydrolase
   Amide + Water <-> R total + Ammonium  (cytosol)
   Genes: WP_001309894.1 or A1SG_RS17765

3. cyclic 2,3-diphosphoglycerate synthase
   2,3-bisphosphonato-D-glycerate(5-) + ATP + proton <-> ADP + Cyclic 2,3-bisphospho-D-glycerate + hydrogenphosphate  (cytosol)
   Genes: WP_001219242.1 or A1SG_RS02755

4. D-Glyceraldehyde 3-phosphate phosphatase
   L-arginine + Glyceraldehyde 3-phosphate <-> proton + L-N2-(2-Carboxyethyl)arginine + hydrogenphosphate  (cytosol)
   Genes: WP_000357259.1 or A1SG_RS00380

5. Carboxylic Acid Dissociation, EC 4.2.1.1
   Carbon dioxide + Water <-> proton + Bicarbonate  (cytosol)
   Genes: WP_000651599.1 or WP_000658644.1 or A1SG_RS15055 or A1SG_RS13885

6. Peptidylproline Cis-Trans-Isomerase, EC 5.2.1.8
   Peptidylproline-(Omega=0) <-> Peptidylproline-(Omega=180)  (cytosol)
   Genes: WP_000861334.1

7. Aminoacyl-tRNA Aminoacylhydrolase, EC 3.1.1.29
   N-Substituted-Aminoacyl-tRNA + Water -> N-Substituted-Amino-Acid + tRNA  (cytosol)
   Genes: A1SG_RS18445

8. S-Adenosyl-L-Methionine:2- (3-Carboxy-3-Aminopropyl)-L-Histidine Methyltransferase, EC 2.1.1.98
   Peptide-2-[3-Carboxy-3-(Methylammonio)Propyl]-L-Histidine + S-Adenosyl-L-homocysteine + proton <-> Peptide-2-(3-Carboxy-3-Aminopropyl)-L-Histidine + S-Adenosyl-L-methionine  (cytosol)
   Genes: WP_000068693.1

9. alcohol:NAD+ oxidoreductase
   2-Hydroxymethylnaphthalene + Nicotinamide adenine dinucleotide <-> 2-Naphthaldehyde + proton + Nicotinamide adenine dinucleotide - reduced  (cytosol)
   Genes: WP_001362455.1 or A1SG_RS13940 or WP_000061765.1 or A1SG_RS09585 or WP_000645191.1 or A1SG_RS19625 or A1SG_RS08685 or WP_001058802.1 or A1SG_RS16240

10. alcohol:NAD+ oxidoreductase
   1-Hydroxymethylnaphthalene + Nicotinamide adenine dinucleotide <-> 1-Naphthaldehyde + proton + Nicotinamide adenine dinucleotide - reduced  (cytosol)
   Genes: A1SG_RS16240 or A1SG_RS09585 or WP_000645191.1 or A1SG_RS19625 or A1SG_RS08685 or WP_001058802.1 or WP_001362455.1 or A1SG_RS13940 or WP_000061765.1

11. Orthophosphoric-monoester phosphohydrolase (alkaline optimum)
   Water + Phosphate monoester <-> proton + alcohol + hydrogenphosphate  (cytosol)
   Genes: WP_000114248.1

12. NAD+:peptide-diphthamide N-(ADP-D-ribosyl)transferase
   Nicotinamide adenine dinucleotide + Peptide diphthamide <-> proton + Nicotinamide + Peptide N-(ADP-D-ribosyl)diphthamide  (cytosol)
   Genes: A1SG_RS15775 or WP_000477811.1

13. primary_alcohol:NAD+ oxidoreductase
   Primary alcohol + Nicotinamide adenine dinucleotide <-> Aldehyde + proton + Nicotinamide adenine dinucleotide - reduced  (cytosol)
   Genes: A1SG_RS16240 or WP_000645191.1 or A1SG_RS09585 or WP_001058802.1 or A1SG_RS19625 or A1SG_RS08685 or A1SG_RS13940 or WP_001362455.1 or WP_000061765.1

14. [Acetyl-CoA carboxylase] phosphate phosphohydrolase
   [Acetyl-CoA carboxylase] phosphate + Water <-> [Acetyl-CoA carboxylase] + proton + hydrogenphosphate  (cytosol)
   Genes: WP_000482892.1

15. Peroxidase (Multiple Substrates), EC 1.11.1.21, 1.11.1.6, 1.11.1.7
   Hydrogen peroxide + methanol -> formaldehyde + 2 Water  (cytosol)
   Genes: (A1SG_RS07530 or A1SG_RS17835) or (A1SG_RS17835 or WP_001199143.1)

16. Secondary_alcohol:NAD+ oxidoreductase
   Secondary alcohol + Nicotinamide adenine dinucleotide <-> proton + Ketone + Nicotinamide adenine dinucleotide - reduced  (cytosol)
   Genes: A1SG_RS16240 or WP_001362455.1 or A1SG_RS13940 or WP_000061765.1 or A1SG_RS08685 or A1SG_RS19625 or WP_001058802.1 or A1SG_RS09585 or WP_000645191.1

Genes: WP_001090392.1, WP_001309894.1, A1SG_RS17765, WP_001219242.1, A1SG_RS02755, WP_000357259.1, A1SG_RS00380, WP_000651599.1, WP_000658644.1, A1SG_RS15055, A1SG_RS13885, WP_000861334.1, A1SG_RS18445, WP_000068693.1, WP_001362455.1, A1SG_RS13940, WP_000061765.1, A1SG_RS09585, WP_000645191.1, A1SG_RS19625, A1SG_RS08685, WP_001058802.1, A1SG_RS16240, WP_000114248.1, A1SG_RS15775, WP_000477811.1, WP_000482892.1, A1SG_RS07530, A1SG_RS17835, WP_001199143.1

Subsystem: Miscellaneous